One subsystem of M_xanthus_model_V5 (BondonMickael/M_xanthus-E_coli-Predation), a genome-scale metabolic model of an organism or community that the file does not name: 6 reactions and 3 genes.
The model file names no subsystems; reactions are grouped by the subsystem or pathway that their identifiers have in BiGG, VMH, KEGG or MetaCyc, so a group may be only a fragment of its pathway.

1. 3-Isopropylmalate hydro-lyase, EC 4.2.1.33
   3-Isopropylmalate <=> 2-Isopropylmaleate + H2O  (cytosol)
   Genes: MXAN_1282

2. 2-Isopropylmalate hydro-lyase, EC 4.2.1.33
   2-Isopropylmalate <=> 2-Isopropylmaleate + H2O  (cytosol)
   Genes: MXAN_1282

3. 3-Isopropylmalate:NAD+ oxidoreductase, EC 1.1.1.85
   3-Isopropylmalate + NAD => 2-isopropyl-3-oxosuccinate + H+ + NADH  (cytosol)
   Genes: MXAN_1283

4. 2-Oxo-4-methyl-3-carboxypentanoate decarboxylation
   2-isopropyl-3-oxosuccinate + H+ => 4MOP + CO2  (cytosol)

5. L-Isoleucine:NAD+ oxidoreductase(deaminating), EC 1.4.1.9
   H2O + L-Isoleucine + NAD <=> 3MOP + H+ + NADH + NH3  (cytosol)
   Genes: MXAN_1074

6. (2R,3S)-3-methylmalate:NAD+ oxidoreductase [c], EC 1.1.1.85
   2-Oxobutyrate + CO2 + NADH <=> D-erythro-3-Methylmalate + NAD  (cytosol)
   Genes: MXAN_1283

Genes: MXAN_1282, MXAN_1283, MXAN_1074

Subsystem: Valine, leucine and isoleucine biosynthesis